. (ModelSEED/MicrobiomeNotebooks): Reactions with no subsystem (part 2 of 2)
Organism: Roseburia inulinivorans DSM 16841
285 reactions and 221 genes.

138. Undecaprenyl-diphospho-N-acetylmuramoyl-(N-acetylglucosamine)-, EC 6.3.1.2
   ATP + NH3 + Undecaprenyl-diphospho-N-acetylmuramoyl-(N-acetylglucosamine)-L-alanyl-D-glutamyl-L-lysyl-D-alanyl-D-alanine -> ADP + Phosphate + H+ + Undecaprenyl-diphospho-N-acetylmuramoyl-(N-acetylglucosamine)-L-alanyl-D-glutaminyl-L-lysyl-D-alanyl-D-alanine  (cytosol)
   Genes: ANKNCD_18425

139. guanylate kinase (GMP:dATP)
   H+ + dATP + GMP <-> GDP + dADP  (cytosol)
   Genes: ANKNCD_04365 or ANKNCD_14020

140. isohexadecanoyl-phosphatidylserine decarboxylase, EC 4.1.1.65
   2 H+ + Diisohexadecanoylphosphatidylserine -> CO2 + Diisohexadecanoylphosphatidylethanolamine  (cytosol)
   Genes: ANKNCD_09165

141. Isomaltose 6-alpha-D-glucanohydrolase, EC 3.2.1.10
   H2O + Brachiose -> 2 D-Glucose  (cytosol)
   Genes: ANKNCD_08970

142. isotetradecanoyl-UDP-glucosyltransferase (monoglucosyl)
   UDP-glucose + 1,2-Diisotetradecanoyl-sn-glycerol <-> UDP + Monoglucosyl-1,2 diisotetradecanoylglycerol  (cytosol)
   Genes: ANKNCD_00990

143. isotetradecanoyl-UDP-glucosyltransferase (diglucosyl)
   UDP-glucose + Monoglucosyl-1,2 diisotetradecanoylglycerol <-> UDP + Diglucosyl-1,2 diisotetradecanoylglycerol  (cytosol)
   Genes: ANKNCD_00990

144. isotetradecanoyl-lipoteichoic acid synthesis (n=24), linked, unsubstituted, EC 2.7.8.12
   24 CDPglycerol + Diglucosyl-1,2 diisotetradecanoylglycerol <-> 24 CMP + 24 H+ + Isotetradecanoyllipoteichoic acid (n=24), linked, unsubstituted  (cytosol)
   Genes: ANKNCD_03215

145. 3-hydroxyacyl-[acyl-carrier-protein] dehydratase (n-C12:1), EC 4.2.1.61
   (R)-3-hydroxy-cis-dodec-5-enoyl-[acyl-carrier protein] <-> H2O + trans-3-cis-5-dodecenoyl-[acyl-carrier protein]  (cytosol)
   Genes: ANKNCD_02415

146. murein D,D-carboxypeptidase (murein5p4p) (periplasm), EC 3.4.16.4
   H2O + two linked disacharide pentapeptide and tetrapeptide murein units (uncrosslinked, middle of chain) <-> D-Alanine + two linked disacharide tetrapeptide murein units (uncrosslinked, middle of chain)  (cytosol)
   Genes: ANKNCD_02350 or ANKNCD_04340 or ANKNCD_14315 or ANKNCD_15165 or ANKNCD_15180

147. murein D,D-carboxypeptidase (murein5px4p) (periplasm), EC 3.4.16.4
   H2O + two disacharide linked murein units, pentapeptide crosslinked tetrapeptide (A2pm->D-ala) (middle of chain) <-> D-Alanine + two disacharide linked murein units, tetrapeptide corsslinked tetrapeptide (A2pm->D-ala) (middle of chain)  (cytosol)
   Genes: ANKNCD_02350 or ANKNCD_04340 or ANKNCD_14315 or ANKNCD_15165 or ANKNCD_15180

148. murein D,D-endopeptidase (murein4px4p) (periplasm)
   H2O + two disacharide linked murein units, tetrapeptide corsslinked tetrapeptide (A2pm->D-ala) (middle of chain) <-> two linked disacharide tetrapeptide murein units (uncrosslinked, middle of chain)  (cytosol)
   Genes: ANKNCD_02350 or ANKNCD_04340 or ANKNCD_14315 or ANKNCD_15165 or ANKNCD_15180

149. 7-methyl-3-oxo-octanoyl-ACP:NADP+ oxidoreductase, EC 1.1.1.0
   NADPH + H+ + 7-methyl-3-oxo-octanoyl-ACP <-> NADP + 7-methyl-3-hydroxy-octanoyl-ACP  (cytosol)
   Genes: ANKNCD_00280 or ANKNCD_02425 or ANKNCD_16250

150. 7-methyl-3-hydroxy-octanoyl-ACP hydro-lyase, EC 4.2.1.0
   7-methyl-3-hydroxy-octanoyl-ACP <-> H2O + 7-methyl-trans-oct-2-enoyl-ACP  (cytosol)
   Genes: ANKNCD_02415

151. aldehyde dehydrogenase (aminoacetaldehyde, NAD)
   H2O + NAD + Aminoacetaldehyde -> NADH + Glycine + 2 H+  (cytosol)
   Genes: ANKNCD_18750

152. aminopeptidase, EC 3.4.13.18
   H2O + Ala-Leu -> L-Alanine + L-Leucine  (cytosol)
   Genes: ANKNCD_01000 or ANKNCD_06240

153. Teichoic acid (glucose substituted) export, EC 3.6.3.40
   Prenol-45n teichoic acid-glucose substituted + Peptidoglycan polymer (n-1 subunits) <-> H+ + Undecaprenylphosphate + glycerol teichoic acid (n=45), linked, glucose substituted  (cytosol)
   Genes: (ANKNCD_14890 or ANKNCD_19645) and ANKNCD_19650

154. Teichoic acid (unsubstituted) export, EC 3.6.3.40
   Prenol-45n teichoic acid + Peptidoglycan polymer (n-1 subunits) <-> H+ + Undecaprenylphosphate + glycerol teichoic acid (n=45), linked, unsubstituted  (cytosol)
   Genes: (ANKNCD_14890 or ANKNCD_19645) and ANKNCD_19650

155. Teichoic acid (D-alanine substituted) export, EC 3.6.3.40
   Prenol-45n teichoic acid-alanine substituted + Peptidoglycan polymer (n-1 subunits) <-> H+ + Undecaprenylphosphate + glycerol teichoic acid (n=45), linked, D-ala substituted  (cytosol)
   Genes: (ANKNCD_14890 or ANKNCD_19645) and ANKNCD_19650

156. Phosphatidylserine decarboxylase (n-C12:0), EC 4.1.1.65
   2 H+ + phosphatidylserine didodecanoyl -> CO2 + phosphatidylethanolamine didodecanoyl  (cytosol)
   Genes: ANKNCD_09165

157. 14-methyl-3-oxo-pentadecanoyl-ACP:NADP+ oxidoreductase, EC 1.1.1.0
   NADPH + H+ + 14-methyl-3-oxo-pentadecanoyl-ACP <-> NADP + 14-methyl-3-hydroxy-pentadecanoyl-ACP  (cytosol)
   Genes: ANKNCD_00280 or ANKNCD_02425 or ANKNCD_16250

158. anteisopentadecanoyl-phosphatidylserine decarboxylase, EC 4.1.1.65
   2 H+ + Dianteisopentadecanoylphosphatidylserine -> CO2 + Dianteisopentadecanoylphosphatidylethanolamine  (cytosol)
   Genes: ANKNCD_09165

159. stearoyl-UDP-glucosyltransferase (monoglucosyl)
   UDP-glucose + 1,2-Diacyl-sn-glycerol dioctadecanoyl <-> UDP + Monoglucosyl-1,2 distearoylglycerol  (cytosol)
   Genes: ANKNCD_00990

160. stearoyl-UDP-glucosyltransferase (diglucosyl)
   UDP-glucose + Monoglucosyl-1,2 distearoylglycerol <-> UDP + Diglucosyl-1,2 distearoylglycerol  (cytosol)
   Genes: ANKNCD_00990

161. stearoyl-lipoteichoic acid synthesis (n=24), linked, unsubstituted, EC 2.7.8.12
   24 CDPglycerol + Diglucosyl-1,2 distearoylglycerol <-> 24 CMP + 24 H+ + Stearoyllipoteichoic acid (n=24), linked, unsubstituted  (cytosol)
   Genes: ANKNCD_03215

162. polyphosphate kinase, EC 2.7.4.1
   ATP + Phosphate <-> ADP + PPi  (cytosol)
   Genes: ANKNCD_13950

163. dTDP-6-deoxy-L-mannose:NADP+ 4-oxidoreductase, EC 1.1.1.133
   NADP + GDP-L-rhamnose <-> NADPH + H+ + GDP-4-oxo-L-rhamnose  (cytosol)
   Genes: ANKNCD_05990 or ANKNCD_15285 or ANKNCD_19670

164. 6-methyl-3-oxo-octanoyl-ACP:NADP+ oxidoreductase, EC 1.1.1.0
   NADPH + H+ + 6-methyl-3-oxo-octanoyl-ACP <-> NADP + 6-methyl-3-hydroxy-octanoyl-ACP  (cytosol)
   Genes: ANKNCD_00280 or ANKNCD_02425 or ANKNCD_16250

165. Phosphatidylserine decarboxylase (n-C16:1), EC 4.1.1.65
   2 H+ + phosphatidylserine dihexadec-9-enoyl -> CO2 + phosphatidylethanolamine dihexadec-9enoyl  (cytosol)
   Genes: ANKNCD_09165

166. aldehyde dehydrogenase (glyoxylate, NAD)
   H2O + NAD + Glyoxalate <-> NADH + 2 H+ + Oxalate  (cytosol)
   Genes: ANKNCD_18750

167. N-Acetyl-D-glucosamine(anhydrous)N-Acetylmuramyl-tripeptide amidase
   H2O + N-Acetyl-D-glucosamine(anhydrous)N-Acetylmuramyl-tripeptide <-> L-alanine-D-glutamate-meso-2,6-diaminoheptanedioate + N-Acetyl-D-glucosamine(anhydrous)N-Acetylmuramic acid  (cytosol)
   Genes: ANKNCD_05240 or ANKNCD_07525 or ANKNCD_13110 or ANKNCD_17820

168. anhydrous-N-Acetylmuramyl-tripeptide amidase
   H2O + 1,6-anhydrous-N-Acetylmuramyl-tripeptide <-> L-alanine-D-glutamate-meso-2,6-diaminoheptanedioate + 1,6-anhydrous-N-Acetylmuramate  (cytosol)
   Genes: ANKNCD_05240 or ANKNCD_07525 or ANKNCD_13110 or ANKNCD_17820

169. anhydrous-N-Acetylmuramyl-tetrapeptide amidase
   H2O + 1,6-anhydrous-N-Acetylmuramyl-tetrapeptide <-> L-alanine-D-glutamate-meso-2,6-diaminoheptanedioate-D-alanine + 1,6-anhydrous-N-Acetylmuramate  (cytosol)
   Genes: ANKNCD_05240 or ANKNCD_07525 or ANKNCD_13110 or ANKNCD_17820

170. N-Acetyl-D-glucosamine(anhydrous)N-Acetylmuramyl-tetrapeptide amidase
   H2O + N-Acetyl-D-glucosamine(anhydrous)N-Acetylmuramyl-tetrapeptide <-> L-alanine-D-glutamate-meso-2,6-diaminoheptanedioate-D-alanine + N-Acetyl-D-glucosamine(anhydrous)N-Acetylmuramic acid  (cytosol)
   Genes: ANKNCD_05240 or ANKNCD_07525 or ANKNCD_13110 or ANKNCD_17820

171. 12-methyl-3-oxo-tetra-decanoyl-ACP:NADP+ oxidoreductase, EC 1.1.1.0
   NADPH + H+ + 12-methyl-3-oxo-tetra-decanoyl-ACP <-> NADP + 12-methyl-3-hydroxy-tetra-decanoyl-ACP  (cytosol)
   Genes: ANKNCD_00280 or ANKNCD_02425 or ANKNCD_16250

172. isohexadecanoyl-Diacylglycerol kinase, EC 2.7.1.107
   ATP + 1,2-Diisohexadecanoyl-sn-glycerol -> ADP + 1,2-diisohexadecanoyl-sn-glycerol 3-phosphate  (cytosol)
   Genes: ANKNCD_07045 or ANKNCD_16345 or ANKNCD_17460

173. isohexadecanoyl-phosphatidate cytidylyltransferase, EC 2.7.7.41
   CTP + 1,2-diisohexadecanoyl-sn-glycerol 3-phosphate -> PPi + H+ + CDP-1,2-diisohexadecanoylglycerol  (cytosol)
   Genes: ANKNCD_13905

174. Lysophospholipase L2 (2-acylglycerophosphoglycerol, n-C14:1), EC 3.1.1.5
   H2O + 2-Acyl-sn-glycero-3-phosphoglycerol tetradec-7-enoyl -> H+ + Glycerophosphoglycerol + tetradecenoate  (cytosol)
   Genes: ANKNCD_18925 or ANKNCD_04695

175. diacylglycerol kinase (n-C18:0), EC 2.7.1.107
   ATP + 1,2-Diacyl-sn-glycerol dioctadecanoyl -> ADP + 1,2-dioctadecanoyl-sn-glycerol 3-phosphate  (cytosol)
   Genes: ANKNCD_07045 or ANKNCD_16345 or ANKNCD_17460

176. CDP-diacylglycerol synthetase (n-C18:0), EC 2.7.7.41
   CTP + 1,2-dioctadecanoyl-sn-glycerol 3-phosphate -> PPi + H+ + CDP-1,2-dioctadecanoylglycerol  (cytosol)
   Genes: ANKNCD_13905

177. 14-methyl-3-oxo-hexa-decanoyl-ACP:NADP+ oxidoreductase, EC 1.1.1.0
   NADPH + H+ + 14-methyl-3-oxo-hexa-decanoyl-ACP <-> NADP + 14-methyl-3-hydroxy-hexa-decanoyl-ACP  (cytosol)
   Genes: ANKNCD_00280 or ANKNCD_02425 or ANKNCD_16250

178. 14-methyl-3-hydroxy-hexa-decanoyl-ACP hydro-lyase, EC 4.2.1.0
   14-methyl-3-hydroxy-hexa-decanoyl-ACP <-> H2O + 14-methyl-trans-hexa-dec-2-enoyl-ACP  (cytosol)
   Genes: ANKNCD_02415

179. Adenosine 3',5'-bisphosphate 3'-phosphohydrolase, EC 3.1.3.7
   H2O + Adenosine 3-5-bisphosphate -> Phosphate + AMP  (cytosol)
   Genes: ANKNCD_15225

180. Maltodextrin glucosidase (dextrin)
   5 H2O + Dextrin -> 6 D-Glucose  (cytosol)
   Genes: ANKNCD_08970

181. 3-Phospho-D-glyceroyl phosphate phosphohydrolase, EC 3.6.1.7
   H2O + 1,3-Bisphospho-D-glycerate -> Phosphate + H+ + 3-Phosphoglycerate  (cytosol)
   Genes: ANKNCD_03825

182. 11-methyl-3-oxo-dodecanoyl-ACP:NADP+ oxidoreductase, EC 1.1.1.0
   NADPH + H+ + 11-methyl-3-oxo-dodecanoyl-ACP <-> NADP + 11-methyl-3-hydroxy-dodecanoyl-ACP  (cytosol)
   Genes: ANKNCD_00280 or ANKNCD_02425 or ANKNCD_16250

183. 11-methyl-3-hydroxy-dodecanoyl-ACP hydro-lyase, EC 4.2.1.0
   11-methyl-3-hydroxy-dodecanoyl-ACP <-> H2O + 11-methyl-trans-dodec-2-enoyl-ACP  (cytosol)
   Genes: ANKNCD_02415

184. isopentadecanoyl-phosphatidylserine decarboxylase, EC 4.1.1.65
   2 H+ + Diisopentadecanoylphosphatidylserine -> CO2 + Diisopentadecanoylphosphatidylethanolamine  (cytosol)
   Genes: ANKNCD_09165

185. 15-methyl-3-oxo-hexa-decanoyl-ACP:NADP+ oxidoreductase, EC 1.1.1.0
   NADPH + H+ + 15-methyl-3-oxo-hexa-decanoyl-ACP <-> NADP + 15-methyl-3-hydroxy-hexa-decanoyl-ACP  (cytosol)
   Genes: ANKNCD_00280 or ANKNCD_02425 or ANKNCD_16250

186. 15-methyl-3-hydroxy-hexa-decanoyl-ACP hydro-lyase, EC 4.2.1.0
   15-methyl-3-hydroxy-hexa-decanoyl-ACP <-> H2O + 15-methyl-trans-hexa-dec-2-enoyl-ACP  (cytosol)
   Genes: ANKNCD_02415

187. ATP:D-fructose 6-phosphotransferase, EC 2.7.1.1, 2.7.1.4
   ATP + D-Fructose -> ADP + H+ + D-fructose-6-phosphate  (cytosol)
   Genes: ANKNCD_10870 or ANKNCD_14600

188. D-mannose-6-phosphate aldose-ketose-isomerase, EC 5.3.1.8
   D-mannose-6-phosphate <-> D-fructose-6-phosphate  (cytosol)
   Genes: ANKNCD_17390

189. D-glucose-6-phosphate aldose-ketose-isomerase, EC 5.3.1.9
   D-glucose-6-phosphate <-> D-fructose-6-phosphate  (cytosol)
   Genes: ANKNCD_03015 or ANKNCD_10880

190. isoheptadecanoyl-UDP-glucosyltransferase (monoglucosyl)
   UDP-glucose + 1,2-Diisoheptadecanoyl-sn-glycerol <-> UDP + Monoglucosyl-1,2 diisoheptadecanoylglycerol  (cytosol)
   Genes: ANKNCD_00990

191. isoheptadecanoyl-UDP-glucosyltransferase (diglucosyl)
   UDP-glucose + Monoglucosyl-1,2 diisoheptadecanoylglycerol <-> UDP + Diglucosyl-1,2 diisoheptadecanoylglycerol  (cytosol)
   Genes: ANKNCD_00990

192. isoheptadecanoyl-lipoteichoic acid synthesis (n=24), linked, unsubstituted, EC 2.7.8.12
   24 CDPglycerol + Diglucosyl-1,2 diisoheptadecanoylglycerol <-> 24 CMP + 24 H+ + Isoheptadecanoyllipoteichoic acid (n=24), linked, unsubstituted  (cytosol)
   Genes: ANKNCD_03215

193. isoheptadecanoyl-Diacylglycerol kinase, EC 2.7.1.107
   ATP + 1,2-Diisoheptadecanoyl-sn-glycerol <-> ADP + 1,2-diisoheptadecanoyl-sn-glycerol 3-phosphate  (cytosol)
   Genes: ANKNCD_07045 or ANKNCD_16345 or ANKNCD_17460

194. isoheptadecanoyl-phosphatidate cytidylyltransferase, EC 2.7.7.41
   CTP + 1,2-diisoheptadecanoyl-sn-glycerol 3-phosphate -> PPi + H+ + CDP-1,2-diisoheptadecanoylglycerol  (cytosol)
   Genes: ANKNCD_13905

195. 3-hydroxyacyl-[acyl-carrier-protein] dehydratase (n-C18:0), EC 4.2.1.61
   R-3-Hydroxyoctadecanoyl-acyl-carrierprotein- <-> H2O + trans-octadec-2-enoyl-[acyl-carrier protein]  (cytosol)
   Genes: ANKNCD_02415

196. enoyl-[acyl-carrier-protein] reductase (NADH) (n-C18:0), EC 1.3.1.9
   NADH + H+ + trans-octadec-2-enoyl-[acyl-carrier protein] <-> NAD + Octadecanoyl-ACP  (cytosol)
   Genes: ANKNCD_02435

197. Phosphatidylserine decarboxylase (n-C16:0), EC 4.1.1.65
   2 H+ + phosphatidylserine dihexadecanoyl -> CO2 + phosphatidylethanolamine dihexadecanoyl  (cytosol)
   Genes: ANKNCD_09165

198. 2-Acetolactate methylmutase, EC 5.4.99.3
   ALCTT <-> 2-Oxo-3-hydroxyisovalerate  (cytosol)
   Genes: ANKNCD_13500

199. 3-Oxooctodecanoyl-ACP:malonyl-[acyl-carrier-protein] C-acyltransferase (decarboxylating), EC 2.3.1.0
   hexadecanoyl-acp + Malonyl-acyl-carrierprotein- -> CO2 + ACP + 3-Oxooctodecanoyl-ACP  (cytosol)
   Genes: ANKNCD_02420

200. 3-Hydroxyoctodecanoyl-ACP:NADP+ oxidoreductase, EC 1.1.1.0
   NADPH + H+ + 3-Oxooctodecanoyl-ACP <-> NADP + 3-Hydroxyoctodecanoyl-ACP  (cytosol)
   Genes: ANKNCD_00280 or ANKNCD_02425 or ANKNCD_16250 or ANKNCD_02425 or ANKNCD_06035

201. trans-Octodec-2-enoyl-ACP hydro-lyase, EC 4.2.1.0
   3-Hydroxyoctodecanoyl-ACP <-> H2O + trans-Octodec-2-enoyl-ACP  (cytosol)
   Genes: ANKNCD_02415

202. anteisopentadecanoyl-Diacylglycerol kinase, EC 2.7.1.107
   ATP + 1,2-Dianteisopentadecanoyl-sn-glycerol <-> ADP + 1,2-dianteisopentadecanoyl-sn-glycerol 3-phosphate  (cytosol)
   Genes: ANKNCD_07045 or ANKNCD_16345 or ANKNCD_17460

203. anteisopentadecanoyl-phosphatidate cytidylyltransferase, EC 2.7.7.41
   CTP + 1,2-dianteisopentadecanoyl-sn-glycerol 3-phosphate -> PPi + H+ + CDP-1,2-dianteisopentadecanoylglycerol  (cytosol)
   Genes: ANKNCD_13905

204. 9-methyl-3-oxo-decanoyl-ACP:NADP+ oxidoreductase, EC 1.1.1.0
   NADPH + H+ + 9-methyl-3-oxo-decanoyl-ACP <-> NADP + 9-methyl-3-hydroxy-decanoyl-ACP  (cytosol)
   Genes: ANKNCD_00280 or ANKNCD_02425 or ANKNCD_16250

205. DNA synthesis
   0.516638 dATP + 0.516638 dCTP + 0.516638 dGTP + 0.516638 TTP -> DNA + 2.06655 PPi  (cytosol)
   Genes: ANKNCD_13660 and (ANKNCD_00010 or ANKNCD_01485) and ANKNCD_01765 and ANKNCD_06765 and ANKNCD_03885 and ANKNCD_15170 and ANKNCD_03890 and ANKNCD_16815 and ANKNCD_13925 and ANKNCD_02980 and ANKNCD_04375 and (ANKNCD_09245 or ANKNCD_11275 or ANKNCD_14300) and ANKNCD_03865 and ANKNCD_18775 and (ANKNCD_01395 or ANKNCD_01605 or ANKNCD_05145 or ANKNCD_07870 or ANKNCD_10610 or ANKNCD_16430 or ANKNCD_16435 or ANKNCD_18775) and ANKNCD_03870 and ANKNCD_08300 and ANKNCD_15175 and ANKNCD_17090 and (ANKNCD_04460 or ANKNCD_17180)

206. Lysophospholipase L2 (2-acylglycerophosphoethanolamine, n-C14:1), EC 3.1.1.5
   H2O + 2-Acyl-sn-glycero-3-phosphoethanolamine tetradec-7-enoyl -> H+ + Glycerophosphoethanolamine + tetradecenoate  (cytosol)
   Genes: ANKNCD_18925 or ANKNCD_04695

207. isotetradecanoyl-phosphatidylserine decarboxylase, EC 4.1.1.65
   2 H+ + Diisotetradecanoylphosphatidylserine -> CO2 + Diisotetradecanoylphosphatidylethanolamine  (cytosol)
   Genes: ANKNCD_09165

208. PPTT, EC 2.5.1.-, 2.5.1.33
   Isopentenyldiphosphate + pendp -> PPi + H+ + all-trans-Hexaprenyl diphosphate  (cytosol)
   Genes: ANKNCD_10375

209. trans-hexaprenyltranstransferase, EC 2.5.1.-, 2.5.1.30
   Isopentenyldiphosphate + all-trans-Hexaprenyl diphosphate -> PPi + H+ + all-trans-Heptaprenyl diphosphate  (cytosol)
   Genes: ANKNCD_10375

210. anteisoheptadecanoyl-phosphatidylserine decarboxylase, EC 4.1.1.65
   2 H+ + Dianteisoheptadecanoylphosphatidylserine -> CO2 + Dianteisoheptadecanoylphosphatidylethanolamine  (cytosol)
   Genes: ANKNCD_09165

211. Lysophospholipase L1 (2-acylglycerophosphoethanolamine, n-C18:0) (periplasm), EC 3.1.1.5
   H2O + H+ + L-2-Lysophosphatidylethanolamine -> Glycerophosphoethanolamine + ocdca  (cytosol)
   Genes: ANKNCD_18925 or ANKNCD_04695

212. isohexadecanoyl-UDP-glucosyltransferase (monoglucosyl)
   UDP-glucose + 1,2-Diisohexadecanoyl-sn-glycerol <-> UDP + Monoglucosyl-1,2 diisohexadecanoylglycerol  (cytosol)
   Genes: ANKNCD_00990

213. isohexadecanoyl-UDP-glucosyltransferase (diglucosyl)
   UDP-glucose + Monoglucosyl-1,2 diisohexadecanoylglycerol <-> UDP + Diglucosyl-1,2 diisohexadecanoylglycerol  (cytosol)
   Genes: ANKNCD_00990

214. isohexadecanoyl-lipoteichoic acid synthesis (n=24), linked, unsubstituted, EC 2.7.8.12
   24 CDPglycerol + Diglucosyl-1,2 diisohexadecanoylglycerol <-> 24 CMP + 24 H+ + Isohexadecanoyllipoteichoic acid (n=24), linked, unsubstituted  (cytosol)
   Genes: ANKNCD_03215

215. palmitoyl-UDP-glucosyltransferase (monoglucosyl)
   UDP-glucose + 1,2-Diacyl-sn-glycerol dihexadecanoyl <-> UDP + Monoglucosyl-1,2 dipalmitoylglycerol  (cytosol)
   Genes: ANKNCD_00990

216. palmitoyl-UDP-glucosyltransferase (diglucosyl)
   UDP-glucose + Monoglucosyl-1,2 dipalmitoylglycerol <-> UDP + Diglucosyl-1,2 dipalmitoylglycerol  (cytosol)
   Genes: ANKNCD_00990

217. palmitoyl-lipoteichoic acid synthesis (n=24), linked, unsubstituted, EC 2.7.8.12
   24 CDPglycerol + Diglucosyl-1,2 dipalmitoylglycerol <-> 24 CMP + 24 H+ + Palmitoyllipoteichoic acid (n=24), linked, unsubstituted  (cytosol)
   Genes: ANKNCD_03215

218. Phosphatidylserine decarboxylase (n-C14:1), EC 4.1.1.65
   2 H+ + phosphatidylserine ditetradec-7-enoyl -> CO2 + phosphatidylethanolamine ditetradec-7-enoyl  (cytosol)
   Genes: ANKNCD_09165

219. Lysophospholipase L2 (2-acylglycerophosphotidate, n-C14:1), EC 3.1.1.5
   H2O + 2-tetradec-7-enoyl-sn-glycerol 3-phosphate -> 2 H+ + Glycerol-3-phosphate + tetradecenoate  (cytosol)
   Genes: ANKNCD_18925 or ANKNCD_04695

220. murein D,D-endopeptidase (murein4px4px4p) (periplasm)
   H2O + three disacharide linked murein units (tetrapeptide crosslinked tetrapeptide (A2pm->D-ala) & tetrapeptide corsslinked tetrapeptide (A2pm->D-ala)) (middle of chain) <-> three disacharide linked murein units (tetrapeptide crosslinked tetrapeptide (A2pm->D-ala), one uncrosslinked tetrapaptide) (middle of chain)  (cytosol)
   Genes: ANKNCD_02350 or ANKNCD_04340 or ANKNCD_14315 or ANKNCD_15165 or ANKNCD_15180

221. diacylglycerol kinase (n-C12:0), EC 2.7.1.107
   ATP + 1,2-Diacyl-sn-glycerol didodecanoyl -> ADP + 1,2-didodecanoyl-sn-glycerol 3-phosphate  (cytosol)
   Genes: ANKNCD_07045 or ANKNCD_16345 or ANKNCD_17460

222. CDP-diacylglycerol synthetase (n-C12:0), EC 2.7.7.41
   CTP + 1,2-didodecanoyl-sn-glycerol 3-phosphate -> PPi + H+ + CDP-1,2-didodecanoylglycerol  (cytosol)
   Genes: ANKNCD_13905

223. 6-methyl-3-oxo-heptanoyl-ACP:NADP+ oxidoreductase, EC 1.1.1.0
   NADPH + H+ + 6-methyl-3-oxo-heptanoyl-ACP <-> NADP + 6-methyl-3-hydroxy-heptanoyl-ACP  (cytosol)
   Genes: ANKNCD_00280 or ANKNCD_02425 or ANKNCD_16250

224. Undecaprenyl-diphospho-N-acetylmuramoyl-(N-acetylglucosamine)-, EC 6.3.1.2
   ATP + NH3 + Undecaprenyl-diphospho-N-acetylmuramoyl--N-acetylglucosamine-L-ala-D-glu-meso-2-6-diaminopimeloyl-D-ala-D-ala -> ADP + Phosphate + H+ + Undecaprenyl-diphospho-N-acetylmuramoyl-(N-acetylglucosamine)-L-alanyl-D-glutaminyl-meso-2,6-diaminopimeloyl-D-alanyl-D-alanine  (cytosol)
   Genes: ANKNCD_18425

225. Phosphatidylserine decarboxylase (n-C18:1), EC 4.1.1.65
   2 H+ + phosphatidylserine dioctadec-11-enoyl -> CO2 + phosphatidylethanolamine dioctadec-11-enoyl  (cytosol)
   Genes: ANKNCD_09165

226. Peptidoglycan subunit synthesis
   Undecaprenyl-diphospho-N-acetylmuramoyl--N-acetylglucosamine-L-ala-D-glu-meso-2-6-diaminopimeloyl-D-ala-D-ala + Peptidoglycan polymer (n-1 subunits) <-> Bactoprenyl diphosphate + Peptidoglycan polymer (n subunits)  (cytosol)
   Genes: ANKNCD_02520 or ANKNCD_07080

227. CDP-glycerol:poly(glycerophosphate) glycerophosphotransferase, EC 2.7.8.12
   45 CDPglycerol + N-Acetyl-beta-D-mannosaminyl-1,4-N-acetyl-D- glucosaminyldiphosphoundecaprenol <-> 45 CMP + 45 H+ + Prenol-45n teichoic acid  (cytosol)
   Genes: ANKNCD_03215

228. mRNA synthesis
   0.400316 CTP + 0.645033 GTP + 0.432248 UTP + 0.524271 ATP -> mRNA + 2.00187 PPi  (cytosol)
   Genes: ANKNCD_18770 and ANKNCD_15250 and ANKNCD_06270 and (ANKNCD_05865 or ANKNCD_05870) and ANKNCD_03900 and (ANKNCD_10755 or ANKNCD_11270)

229. isoheptadecanoyl-phosphatidylserine decarboxylase, EC 4.1.1.65
   2 H+ + Diisoheptadecanoylphosphatidylserine -> CO2 + Diisoheptadecanoylphosphatidylethanolamine  (cytosol)
   Genes: ANKNCD_09165

230. isopentadecanoyl-UDP-glucosyltransferase (monoglucosyl)
   UDP-glucose + 1,2-Diisopentadecanoyl-sn-glycerol <-> UDP + Monoglucosyl-1,2 diisopentadecanoylglycerol  (cytosol)
   Genes: ANKNCD_00990

231. isopentadecanoyl-UDP-glucosyltransferase (diglucosyl)
   UDP-glucose + Monoglucosyl-1,2 diisopentadecanoylglycerol <-> UDP + Diglucosyl-1,2 diisopentadecanoylglycerol  (cytosol)
   Genes: ANKNCD_00990

232. isopentadecanoyl-lipoteichoic acid synthesis (n=24), linked, unsubstituted, EC 2.7.8.12
   24 CDPglycerol + Diglucosyl-1,2 diisopentadecanoylglycerol <-> 24 CMP + 24 H+ + Isopentadecanoyllipoteichoic acid (n=24), linked, unsubstituted  (cytosol)
   Genes: ANKNCD_03215

233. 3-hydroxyacyl-[acyl-carrier-protein] dehydratase (n-C14:1), EC 4.2.1.61
   (R)-3-hydroxy-cis-myristol-7-eoyl-[acyl-carrier protein] <-> H2O + trans-3-cis-7-myristoleoyl-[acyl-carrier protein]  (cytosol)
   Genes: ANKNCD_02415

234. 8-methyl-3-oxo-decanoyl-ACP:NADP+ oxidoreductase, EC 1.1.1.0
   NADPH + H+ + 8-methyl-3-oxo-decanoyl-ACP <-> NADP + 8-methyl-3-hydroxy-decanoyl-ACP  (cytosol)
   Genes: ANKNCD_00280 or ANKNCD_02425 or ANKNCD_16250

235. 4-methyl-3-oxo-hexanoyl-ACP:NADP+ oxidoreductase, EC 1.1.1.0
   NADPH + H+ + 4-methyl-3-oxo-hexanoyl-ACP <-> NADP + 4-methyl-3-hydroxy-hexanoyl-ACP  (cytosol)
   Genes: ANKNCD_00280 or ANKNCD_02425 or ANKNCD_16250

236. 4-methyl-3-hydroxy-hexanoyl-ACP hydro-lyase, EC 4.2.1.0
   4-methyl-3-hydroxy-hexanoyl-ACP <-> H2O + 4-methyl-trans-hex-2-enoyl-ACP  (cytosol)
   Genes: ANKNCD_02415

237. myristoyl-UDP-glucosyltransferase (monoglucosyl)
   UDP-glucose + 1,2-Diacyl-sn-glycerol ditetradecanoyl <-> UDP + Monoglucosyl-1,2 dimyristoylglycerol  (cytosol)
   Genes: ANKNCD_00990

238. myristoyl-UDP-glucosyltransferase (diglucosyl)
   UDP-glucose + Monoglucosyl-1,2 dimyristoylglycerol <-> UDP + Diglucosyl-1,2 dimyristoylglycerol  (cytosol)
   Genes: ANKNCD_00990

239. myristoyl-lipoteichoic acid synthesis (n=24), linked, unsubstituted, EC 2.7.8.12
   24 CDPglycerol + Diglucosyl-1,2 dimyristoylglycerol <-> 24 CMP + 24 H+ + Myristoyllipoteichoic acid (n=24), linked, unsubstituted  (cytosol)
   Genes: ANKNCD_03215

240. Cystathionine L-homocysteine-lyase (deaminating), EC 4.4.1.8
   H2O + Cystathionine -> NH3 + Pyruvate + Homocysteine  (cytosol)
   Genes: ANKNCD_01165

241. isotetradecanoyl-Diacylglycerol kinase, EC 2.7.1.107
   ATP + 1,2-Diisotetradecanoyl-sn-glycerol <-> ADP + 1,2-diisotetradecanoyl-sn-glycerol 3-phosphate  (cytosol)
   Genes: ANKNCD_07045 or ANKNCD_16345 or ANKNCD_17460

242. isotetradecanoyl-phosphatidate cytidylyltransferase, EC 2.7.7.41
   CTP + 1,2-diisotetradecanoyl-sn-glycerol 3-phosphate -> PPi + H+ + CDP-1,2-diisotetradecanoylglycerol  (cytosol)
   Genes: ANKNCD_13905

243. 10-methyl-3-oxo-dodecanoyl-ACP:NADP+ oxidoreductase, EC 1.1.1.0
   NADPH + H+ + 10-methyl-3-oxo-dodecanoyl-ACP <-> NADP + 10-methyl-3-hydroxy-dodecanoyl-ACP  (cytosol)
   Genes: ANKNCD_00280 or ANKNCD_02425 or ANKNCD_16250

244. 10-methyl-3-hydroxy-dodecanoyl-ACP hydro-lyase, EC 4.2.1.0
   10-methyl-3-hydroxy-dodecanoyl-ACP <-> H2O + 10-methyl-trans-dodec-2-enoyl-ACP  (cytosol)
   Genes: ANKNCD_02415

245. 12-methyl-3-oxo-tridecanoyl-ACP:NADP+ oxidoreductase, EC 1.1.1.0
   NADPH + H+ + 12-methyl-3-oxo-tridecanoyl-ACP <-> NADP + 12-methyl-3-hydroxy-tridecanoyl-ACP  (cytosol)
   Genes: ANKNCD_00280 or ANKNCD_02425 or ANKNCD_16250

246. polyphosphate kinase, EC 2.7.4.1
   ATP + PPi + H+ <-> ADP + Triphosphate  (cytosol)
   Genes: ANKNCD_13950

247. adenylate kinase (Inorganic triphosphate)
   AMP + Triphosphate <-> ADP + PPi  (cytosol)
   Genes: ANKNCD_06235

248. diacylglycerol kinase (n-C14:0), EC 2.7.1.107
   ATP + 1,2-Diacyl-sn-glycerol ditetradecanoyl -> ADP + 1,2-ditetradecanoyl-sn-glycerol 3-phosphate  (cytosol)
   Genes: ANKNCD_07045 or ANKNCD_16345 or ANKNCD_17460

249. aldose reductase (acetol)
   NADH + H+ + Acetol <-> NAD + (R)-1,2-Propanediol  (cytosol)
   Genes: ANKNCD_00410

250. diacylglycerol kinase (n-C16:1), EC 2.7.1.107
   ATP + 1,2-Diacyl-sn-glycerol dihexadec-9-enoyl -> ADP + 1,2-dihexadec-9-enoyl-sn-glycerol 3-phosphate  (cytosol)
   Genes: ANKNCD_07045 or ANKNCD_16345 or ANKNCD_17460

251. CDP-diacylglycerol synthetase (n-C16:1), EC 2.7.7.41
   CTP + 1,2-dihexadec-9-enoyl-sn-glycerol 3-phosphate -> PPi + H+ + CDP-1,2-dihexadec-9-enoylglycerol  (cytosol)
   Genes: ANKNCD_13905

252. trans,trans,cis-geranylgeranyl-diphosphate:isopentenyl-diphosphategeranylgeranylcistransferase, EC 2.5.1.-, 2.5.1.31
   Isopentenyldiphosphate + trans,trans,cis-Geranylgeranyl diphosphate -> PPi + H+ + ditrans,dicis-Pentaprenyl diphosphate  (cytosol)
   Genes: ANKNCD_13900

253. ditrans,dicis-pentaprenyl-diphosphate:isopentenyl-diphosphatepentaprenylcistransferase, EC 2.5.1.-, 2.5.1.31
   Isopentenyldiphosphate + ditrans,dicis-Pentaprenyl diphosphate -> PPi + H+ + ditrans,tricis-Hexaprenyl diphosphate  (cytosol)
   Genes: ANKNCD_13900

254. ditrans,tricis-hexaprenyl-diphosphate:isopentenyl-diphosphatehexaprenylcistransferase, EC 2.5.1.-, 2.5.1.31
   Isopentenyldiphosphate + ditrans,tricis-Hexaprenyl diphosphate -> PPi + H+ + ditrans,tetracis-Heptaprenyl diphosphate  (cytosol)
   Genes: ANKNCD_13900

255. ditrans,tetracis-heptaprenyl-diphosphate:isopentenyl-diphosphateheptaprenylcistransferase, EC 2.5.1.-, 2.5.1.31
   Isopentenyldiphosphate + ditrans,tetracis-Heptaprenyl diphosphate -> PPi + H+ + ditrans,pentacis-Octaprenyl diphosphate  (cytosol)
   Genes: ANKNCD_13900

256. ditrans,pentacis-octaprenyl-diphosphate:isopentenyl-diphosphateoctaprenylcistransferase, EC 2.5.1.-, 2.5.1.31
   Isopentenyldiphosphate + ditrans,pentacis-Octaprenyl diphosphate -> PPi + H+ + ditrans,hexacis-Nonaprenyl diphosphate  (cytosol)
   Genes: ANKNCD_13900

257. ditrans,hexacis-nonaprenyl-diphosphate:isopentenyl-diphosphatenonaprenylcistransferase, EC 2.5.1.-, 2.5.1.31
   Isopentenyldiphosphate + ditrans,hexacis-Nonaprenyl diphosphate -> PPi + H+ + all trans Decaprenyl diphosphate  (cytosol)
   Genes: ANKNCD_13900

258. di-trans,poly-cis-decaprenyl-diphosphate:isopentenyl-diphosphate undecaprenylcistransferase, EC 2.5.1.-, 2.5.1.31
   Isopentenyldiphosphate + all trans Decaprenyl diphosphate -> PPi + H+ + Bactoprenyl diphosphate  (cytosol)
   Genes: ANKNCD_13900

259. rxn04132
   H2O + 5-Hydroxyisourate -> CO2 + H+ + (R)-Allantoin  (cytosol)

260. ATP aminohydrolase, EC 3.5.4.18
   H2O + ATP + H+ -> NH3 + ITP  (cytosol)

261. rxn04133
   H2O + 5-Hydroxyisourate -> CO2 + H+ + Allantoin  (cytosol)

262. RXN-13329
   NH3 + Glyoxalate -> H2O + Iminoglycine  (cytosol)

263. enterobactin Fe(III) binding (spontaneous)
   Enterobactin + fe3 <-> Fe-enterochlin  (extracellular)

264. 2C-methyl-D-erythritol 2,4 cyclodiphosphate dehydratase
   NADH + H+ + 2-C-methyl-D-erythritol2-4-cyclodiphosphate -> H2O + NAD + 1-Hydroxy-2-methyl-2-butenyl 4-diphosphate  (cytosol)

265. sulfoethylcysteine synthase
   NADH + H+ + 2-(sulfomethyl)thiazolidine-4-carboxylic acid -> NAD + sulfoethylcysteine  (cytosol)

266. (1R,2S)-1-hydroxybutane-1,2,4-tricarboxylate:NAD+ oxidoreductase (decarboxylating), EC 1.1.1.155, 1.1.1.87
   Homoisocitrate + NAD -> Oxaloglutarate + NADH + H+  (cytosol)

267. (1R,2S)-1-hydroxybutane-1,2,4-tricarboxylate:NAD+ oxidoreductase (decarboxylating), EC 1.1.1.87
   H+ + Oxaloglutarate -> CO2 + 2-Oxoadipate  (cytosol)

268. 7,8-didemethyl-8-hydroxy-5-deazariboflavin synthetase
   H2O + 2 NADP + p-hydroxyphenylpyruvate + 4--1-D-Ribitylamino-5-aminouracil -> 7,8-didemethyl-8-hydroxy-5-deazariboflavin + 2 NADPH + NH3 + 2 H+ + Oxalate  (cytosol)

269. threo-iso(homo)3citrate dehydrogenase
   NAD + (-)threo-iso(homo)3citrate -> 2-oxooctanedioic acid + NADH + CO2  (cytosol)

270. alpha-ketosubmerate decarboxylase
   H+ + 2-oxooctanedioic acid -> CO2 + 7-oxoheptanoic acid  (cytosol)

271. phosphoribosylaminoimidazole carboxylase (ATP-dependent)
   H2O + ATP + CO2 + AIR -> ADP + Phosphate + 2 H+ + 5'-Phosphoribosyl-4-carboxy-5-aminoimidazole  (cytosol)

272. 2-phospho-L-lactate synthase
   GTP + L-Lactate -> GDP + H+ + 2-phospho-L-lactate  (cytosol)

273. LPPG synthetase
   2-phospho-L-lactate + GTP -> lactyl-(2)-diphospho-(5')-guanosine + PPi  (cytosol)

274. Thiosulfate:ferricytochrome-c oxidoreductase, EC 1.8.2.2
   2 H+ + 2 Cytochrome c2+ + Tetrathionate -> 2 Cytochrome c3+ + 2 H2S2O3  (cytosol)

275. O3-acetyl-L-serine:thiosulfate 2-amino-2-carboxyethyltransferase (reducing, L-cysteine-forming), EC 2.5.1.47, 2.5.1.49
   H2S2O3 + O-Acetyl-L-serine + trdrd -> Acetate + H+ + Sulfite + L-Cysteine + trdox  (cytosol)
   Genes: ANKNCD_01160

276. acetyl-phosphate ammonia:thioredoxin disulfide oxidoreductase(glycine-forming), EC 1.21.4.2
   H2O + NH3 + Acetylphosphate + trdox -> Phosphate + Glycine + H+ + trdrd  (cytosol)

277. hydrogen peroxide reductase (thioredoxin), EC 1.11.1.-
   H2O2 + trdrd -> 2 H2O + trdox  (cytosol)
   Genes: ANKNCD_05500 or ANKNCD_17675

278. threo-iso(homo)2citrate dehydrogenase
   NAD + (-)threo-iso(homo)2citrate -> NADH + CO2 + 2-oxoheptanedioic acid  (cytosol)

279. alpha-ketopimelate:CoA ligase
   2-oxoheptanedioic acid + H2O + Acetyl-CoA -> (R)-(homo)3citrate + CoA + H+  (cytosol)

280. biotin-carboxyl-carrier-protein:carbon-dioxide ligase (ADP-forming), EC 6.3.4.14
   ATP + H2CO3 + Holo-[carboxylase] -> ADP + Phosphate + H+ + Carboxybiotin-carboxyl-carrier protein  (cytosol)
   Genes: ANKNCD_05400

281. Acetyl-CoA:carbon-dioxide ligase (ADP-forming), EC 6.4.1.2
   Acetyl-CoA + Carboxybiotin-carboxyl-carrier protein -> Malonyl-CoA + Holo-[carboxylase]  (cytosol)
   Genes: ANKNCD_15160 and (ANKNCD_02410 or ANKNCD_15160)

282. NADH dehydrogenase (menaquinone-8 & 0 protons), EC 1.6.5.3
   NADH + H+ + Menaquinone 8 -> NAD + Menaquinol 8  (cytosol)
   Genes: ANKNCD_05465

283. fumarate reductase, EC 1.3.99.1
   Fumarate + Menaquinol 8 -> Succinate + Menaquinone 8  (cytosol)

284. dihydroorotic acid (menaquinone-8), EC 1.3.3.1
   S-Dihydroorotate + Menaquinone 8 -> Orotate + Menaquinol 8  (cytosol)
   Genes: ANKNCD_09025

285. L-Lactate dehydrogenase (menaquinone), EC 1.1.2.3
   L-Lactate + Menaquinone 8 -> Pyruvate + Menaquinol 8  (cytosol)
   Genes: ANKNCD_13175 or ANKNCD_17300